One subsystem of Path2Models BMID000000142245, a genome-scale metabolic model of Chlamydia trachomatis IU824: 4 reactions and 2 genes.
The model assigns no subsystems; reactions are grouped by the KEGG pathway of their KEGG reaction, so a group may be only a fragment of its pathway. Arrows are two-way because the pipeline did not curate directions.

- nicotinate beta-D-ribonucleotide + H2O <=> beta-D-ribosylnicotinate + phosphate in the intracellular. Nicotinate D-ribonucleotide phosphohydrolase (EC 3.1.3.5), encoded by BN197_2171. KEGG R03346.
- H2O + NADP(+) <=> NAD(+) + phosphate in the intracellular. NADP+ 2'-phosphohydrolase (EC 3.1.3.-), no gene assigned. KEGG R00118.
- H2O + NAD(+) <=> 2 H(+) + AMP + beta-nicotinamide D-ribonucleotide in the intracellular. NAD+ phosphohydrolase (EC 3.6.1.22, 3.6.1.9, 6.5.1.2), no gene assigned. KEGG R00103.
- H2O + beta-nicotinamide D-ribonucleotide <=> beta-nicotinamide D-riboside + phosphate in the intracellular. Nicotinamide ribonucleotide phosphohydrolase (EC 3.1.3.5), encoded by BN197_2171 or MetaCyc_GJU4_229_MONOMER. KEGG R02323.

Subsystem: Nicotinate and nicotinamide metabolism